Organism: Saccharomyces cerevisiae
Category: Metabolic

Summary:
The biosynthesis of cardiolipin (CL) begins in the endoplasmic reticulum. Glycerone phosphate interacts with an NADPH resulting in the release of NADP and glycerol 3-phosphate. Glycerol 3-phosphate reacts with glycerol-3-phosphate O-acyltransferase resulting in the release of 1-acyl-sn-glycerol 3-phosphate (lysophosphatidic acid or LysoPA). The resulting compound reacts with an acyl-CoA via lysophosphatidate acyltransferase, resulting in the release of a phosphatidic acid (PA or 1,2-diacyl-sn-glycerol 3-phosphate). Phosphatidic acid is transported to the mitochondrial outer membrane. Once in, it gets transported into the mitochondrial inner membrane. The phosphatidic acid reacts with cytidine triphosphate through a phosphatidate cytidyltransferase resulting in the release of a CDP-diacylglycerol (CDP-DG). The resulting compound reacts with a glycerol 3-phosphate through a CDP-diacylglycerol-glycerol-3-phosphate 3-phosphatidyltransferase resulting in the release of cytidine monophosphate and phosphatidylglycerophosphate (PGP). PGP reacts with phosphatidylglycerophosphatase GEP4 resulting in the release of phosphatidylglycerol (PG). PG reacts with a CDP-DG through a cardiolipin synthase resulting in the release of CL and cytidine monophosphate. Cardiolipin remodelling begins with the removal of an acyl chain to form 1-monolysocardiolipin (1-MLCL) via the lipase Cld1p. This is followed by the enzyme Taz1p transferring an acyl chain from a phospholipid (e.g. phosphatidylcholine) to reform cardiolipin.

Proteins:
Glycerol-3-phosphate O-acyltransferase 2 (GPT2, P36148); Glycerol-3-phosphate O-acyltransferase 1 (SCT1, P32784); acyl-CoA:lyso-phospholipid acyltransferase (ALE1, Q08548); Probable 1-acyl-sn-glycerol-3-phosphate acyltransferase (SLC1, P33333); Lipase 4 (TGL4, P36165); Lysophosphatidic acid:oleoyl-CoA acyltransferase 1 (LOA1, Q06508); Lipase 5 (TGL5, Q12043); CDP-diacylglycerol--glycerol-3-phosphate 3-phosphatidyltransferase (PGS1, P25578); Phosphatidate cytidylyltransferase, mitochondrial (TAM41, P53230); Phosphatidylglycerophosphatase GEP4, mitochondrial (GEP4, P38812); Protein UPS1, mitochondrial (UPS1, Q05776); Mitochondrial distribution and morphology protein 34 (MDM34, P53083); Phosphatidate cytidylyltransferase (CDS1, P38221); Mitochondrial distribution and morphology protein 35 (MDM35, O60200); Maintenance of mitochondrial morphology protein 1 (MMM1, P41800); Mitochondrial distribution and morphology protein 10 (MDM10, P18409); Mitochondrial distribution and morphology protein 12 (MDM12, Q92328); Cardiolipin synthase (CMP-forming) (CRD1, Q07560); lipase Cldp1 (CENPK1137D_3078, N1P9W4); transacylase Taz1p (CENPK1137D_1833, N1NWI7)

Metabolites:
(2E)-Hexadecenoyl-CoA; 1-MLCL(0:0/16:0/16:0/16:0); 1-palmitoylglycerol 3-phosphate; 2-MLCL(16:0/16:0/16:0/0:0); CDP-DG(14:1(9Z)/16:1(11Z)); CDP-DG(16:1(11Z)/24:0); CL(14:1(9Z)/16:1(11Z)/16:1(11Z)/24:0); Coenzyme A; Cytidine monophosphate; Cytidine triphosphate; Glycerol 3-phosphate; Glycerone phosphate; Hydrogen Ion; NADP; NADPH; PA(14:1(9Z)/16:1(11Z)); PG(14:1(9Z)/16:1(11Z)); PGP(14:1(9Z)/16:1(11Z)); Palmityl-CoA; Phosphate; Pyrophosphate; Water

Reactions:
1. Hydrogen Ion + Glycerone phosphate + NADPH => NADP + Glycerol 3-phosphate
2. (2E)-Hexadecenoyl-CoA + Glycerol 3-phosphate => Coenzyme A + 1-palmitoylglycerol 3-phosphate; catalyst: Glycerol-3-phosphate O-acyltransferase (GPT2, SCT1)
3. Palmityl-CoA + 1-palmitoylglycerol 3-phosphate => Coenzyme A + PA(14:1(9Z)/16:1(11Z)); catalyst: oleoyl-CoA: lysophosphatidate acyltransferase (LOA1, ALE1, TGL4, SLC1, TGL5)
4. Transport: PA(14:1(9Z)/16:1(11Z)) [Mitochondrial Outer Membrane] => PA(14:1(9Z)/16:1(11Z)) [Inner Membrane]; transporter: Ups1/Mdm35p heterodimer (UPS1, MDM35)
5. Transport: PA(14:1(9Z)/16:1(11Z)) [Endoplasmic Reticulum] => PA(14:1(9Z)/16:1(11Z)) [Mitochondrial Outer Membrane]; transporter: ERMES COMPLEX (MMM1, MDM12, MDM10, MDM34)
6. Cytidine triphosphate + Hydrogen Ion + PA(14:1(9Z)/16:1(11Z)) => Pyrophosphate + CDP-DG(14:1(9Z)/16:1(11Z)); catalyst: Phosphatidate cytidylyltransferase (CDS1, TAM41); EC 2.7.7.41
7. CDP-DG(14:1(9Z)/16:1(11Z)) + Glycerol 3-phosphate => Cytidine monophosphate + Hydrogen Ion + PGP(14:1(9Z)/16:1(11Z)); catalyst: CDP-diacylglycerol--glycerol-3-phosphate 3-phosphatidyltransferase (PGS1); EC 2.7.8.5
8. Water + PGP(14:1(9Z)/16:1(11Z)) => PG(14:1(9Z)/16:1(11Z)) + Phosphate; catalyst: Phosphatidylglycerophosphatase GEP4, mitochondrial (GEP4); EC 3.1.3.27
9. PG(14:1(9Z)/16:1(11Z)) + CDP-DG(16:1(11Z)/24:0) => Cytidine monophosphate + Hydrogen Ion + CL(14:1(9Z)/16:1(11Z)/16:1(11Z)/24:0); catalyst: Cardiolipin synthase (CMP-forming) (CRD1); EC 2.7.8.41
10. CL(14:1(9Z)/16:1(11Z)/16:1(11Z)/24:0) => CL(14:1(9Z)/16:1(11Z)/16:1(11Z)/24:0) (the change is not specified)
11. CL(14:1(9Z)/16:1(11Z)/16:1(11Z)/24:0) => 1-MLCL(0:0/16:0/16:0/16:0); catalyst: lipase Cldp1 (CENPK1137D_3078)
12. 1-MLCL(0:0/16:0/16:0/16:0) => 2-MLCL(16:0/16:0/16:0/0:0)
13. 2-MLCL(16:0/16:0/16:0/0:0) => 2-MLCL(16:0/16:0/16:0/0:0) (the change is not specified)
14. 2-MLCL(16:0/16:0/16:0/0:0) => CL(14:1(9Z)/16:1(11Z)/16:1(11Z)/24:0); catalyst: transacylase Taz1p (CENPK1137D_1833)

Pathway: Cardiolipin Biosynthesis CL(14:1(9Z)/16:1(11Z)/16:1(11Z)/24:0) (SMP0010248, PW011106)